AGORA 1.03 Bacteroides timonensis AP1: Fatty acid synthesis
Organism: Bacteroides timonensis AP1
125 reactions and 27 genes.

reaction | equation | compartment | EC | gene rule | PMID
3OAS2M3: 2-methylpropionyl-ACPmalonyl-[acyl-carrier-protein] C-acyltransferase (decarboxylating) | 2-methylpropionyl-ACP,isobutyryl-ACP + H+ + Malonyl-[acyl-carrier protein] -> 4-methyl-3-oxo-pentanoyl-ACP + acyl carrier protein + CO2 | cytosol | - | (g.207957.CDS.3677 or g.207957.CDS.4539 or g.207957.CDS.3497 or g.207957.CDS.4775 or g.207957.CDS.5496) and (g.207957.CDS.49 or g.207957.CDS.2730 or g.207957.CDS.827) | -
3OAR4M5: 4-methyl-3-oxo-pentanoyl-ACPNADP+ oxidoreductase | 4-methyl-3-oxo-pentanoyl-ACP + H+ + NADPH <-> 4-methyl-3-hydroxy-pentanoyl-ACP + NADP+ | cytosol | - | g.207957.CDS.161 or g.207957.CDS.458 or g.207957.CDS.3048 or g.207957.CDS.2829 or g.207957.CDS.3425 or g.207957.CDS.3056 | -
3HAD4M5: 4-methyl-3-hydroxy-pentanoyl-ACP hydro-lyase | 4-methyl-3-hydroxy-pentanoyl-ACP -> 4-methyl-trans-pent-2-enoyl-ACP + H2O | cytosol | - | g.207957.CDS.912 | -
EAR4M5x: 4-methyl-trans-pent-2-enoyl-ACPNAD+ oxidoreductase (A-specific) | 4-methyl-trans-pent-2-enoyl-ACP + H+ + NADH -> 4-methyl-pentanoyl-ACP + NAD+ | cytosol | - | g.207957.CDS.296 | -
3OAS4M5: 4-methyl-pentanoyl-ACPmalonyl-[acyl-carrier-protein] C-acyltransferase (decarboxylating) | 4-methyl-pentanoyl-ACP + H+ + Malonyl-[acyl-carrier protein] -> 6-methyl-3-oxo-heptanoyl-ACP + acyl carrier protein + CO2 | cytosol | - | (g.207957.CDS.5496 or g.207957.CDS.3497 or g.207957.CDS.4775 or g.207957.CDS.3677 or g.207957.CDS.4539) and (g.207957.CDS.49 or g.207957.CDS.2730 or g.207957.CDS.827) | -
3OAR6M7: 6-methyl-3-oxo-heptanoyl-ACPNADP+ oxidoreductase | 6-methyl-3-oxo-heptanoyl-ACP + H+ + NADPH <-> 6-methyl-3-hydroxy-heptanoyl-ACP + NADP+ | cytosol | - | g.207957.CDS.3056 or g.207957.CDS.3425 or g.207957.CDS.161 or g.207957.CDS.3048 or g.207957.CDS.2829 or g.207957.CDS.458 | -
3HAD6M7: 6-methyl-3-hydroxy-heptanoyl-ACP hydro-lyase | 6-methyl-3-hydroxy-heptanoyl-ACP -> 6-methyl-trans-hept-2-enoyl-ACP + H2O | cytosol | - | g.207957.CDS.912 | -
EAR6M7x: 6-methyl-trans-hept-2-enoyl-ACPNAD+ oxidoreductase (A-specific) | 6-methyl-trans-hept-2-enoyl-ACP + H+ + NADH -> 6-methyl-heptanoyl-ACP + NAD+ | cytosol | - | g.207957.CDS.296 | -
3OAS6M7: 6-methyl-heptanoyl-ACPmalonyl-[acyl-carrier-protein] C-acyltransferase (decarboxylating) | 6-methyl-heptanoyl-ACP + H+ + Malonyl-[acyl-carrier protein] -> 8-methyl-3-oxo-nonanoyl-ACP + acyl carrier protein + CO2 | cytosol | - | (g.207957.CDS.49 or g.207957.CDS.2730 or g.207957.CDS.827) and (g.207957.CDS.4775 or g.207957.CDS.3497 or g.207957.CDS.5496 or g.207957.CDS.3677 or g.207957.CDS.4539) | -
3OAR8M9: 8-methyl-3-oxo-nonanoyl-ACPNADP+ oxidoreductase | 8-methyl-3-oxo-nonanoyl-ACP + H+ + NADPH <-> 8-methyl-3-hydroxy-nonanoyl-ACP + NADP+ | cytosol | - | g.207957.CDS.3056 or g.207957.CDS.161 or g.207957.CDS.3048 or g.207957.CDS.2829 or g.207957.CDS.458 or g.207957.CDS.3425 | -
3HAD8M9: 8-methyl-3-hydroxy-nonanoyl-ACP hydro-lyase | 8-methyl-3-hydroxy-nonanoyl-ACP -> 8-methyl-trans-non-2-enoyl-ACP + H2O | cytosol | - | g.207957.CDS.912 | -
EAR8M9x: 8-methyl-trans-non-2-enoyl-ACPNAD+ oxidoreductase (A-specific) | 8-methyl-trans-non-2-enoyl-ACP + H+ + NADH -> 8-methyl-nonanoyl-ACP + NAD+ | cytosol | - | g.207957.CDS.296 | -
3OAS8M9: 8-methyl-nonanoyl-ACPmalonyl-[acyl-carrier-protein] C-acyltransferase (decarboxylating) | 8-methyl-nonanoyl-ACP + H+ + Malonyl-[acyl-carrier protein] -> 10-methyl-3-oxo-undecanoyl-ACP + acyl carrier protein + CO2 | cytosol | - | (g.207957.CDS.2730 or g.207957.CDS.827 or g.207957.CDS.49) and (g.207957.CDS.3497 or g.207957.CDS.4775 or g.207957.CDS.5496 or g.207957.CDS.4539 or g.207957.CDS.3677) | -
3OAR10M11: 10-methyl-3-oxo-undecanoyl-ACPNADP+ oxidoreductase | 10-methyl-3-oxo-undecanoyl-ACP + H+ + NADPH <-> 10-methyl-3-hydroxy-undecanoyl-ACP + NADP+ | cytosol | - | g.207957.CDS.3425 or g.207957.CDS.2829 or g.207957.CDS.3048 or g.207957.CDS.458 or g.207957.CDS.161 or g.207957.CDS.3056 | -
3HAD10M11: 10-methyl-3-hydroxy-undecanoyl-ACP hydro-lyase | 10-methyl-3-hydroxy-undecanoyl-ACP -> 10-methyl-trans-undec-2-enoyl-ACP + H2O | cytosol | - | g.207957.CDS.912 | -
EAR10M11x: 10-methyl-trans-undec-2-enoyl-ACPNAD+ oxidoreductase (A-specific) | 10-methyl-trans-undec-2-enoyl-ACP + H+ + NADH -> 10-methyl-undecanoyl-ACP + NAD+ | cytosol | - | g.207957.CDS.296 | -
3OAS10M11: 10-methyl-undecanoyl-ACPmalonyl-[acyl-carrier-protein] C-acyltransferase (decarboxylating) | 10-methyl-undecanoyl-ACP + H+ + Malonyl-[acyl-carrier protein] -> 12-methyl-3-oxo-tridecanoyl-ACP + acyl carrier protein + CO2 | cytosol | - | (g.207957.CDS.3677 or g.207957.CDS.4539 or g.207957.CDS.4775 or g.207957.CDS.3497 or g.207957.CDS.5496) and (g.207957.CDS.827 or g.207957.CDS.2730 or g.207957.CDS.49) | -
3OAR12M13: 12-methyl-3-oxo-tridecanoyl-ACPNADP+ oxidoreductase | 12-methyl-3-oxo-tridecanoyl-ACP + H+ + NADPH <-> 12-methyl-3-hydroxy-tridecanoyl-ACP + NADP+ | cytosol | - | g.207957.CDS.3425 or g.207957.CDS.161 or g.207957.CDS.458 or g.207957.CDS.3048 or g.207957.CDS.2829 or g.207957.CDS.3056 | -
3HAD12M13: 12-methyl-3-hydroxy-tridecanoyl-ACP hydro-lyase | 12-methyl-3-hydroxy-tridecanoyl-ACP -> 12-methyl-trans-tridec-2-enoyl-ACP + H2O | cytosol | - | g.207957.CDS.912 | -
EAR12M13x: 12-methyl-trans-tridec-2-enoyl-ACPNAD+ oxidoreductase (A-specific) | 12-methyl-trans-tridec-2-enoyl-ACP + H+ + NADH -> 12-methyl-tridecanoyl-ACP + NAD+ | cytosol | - | g.207957.CDS.296 | -
3OAS12M13: 12-methyl-tridecanoyl-ACPmalonyl-[acyl-carrier-protein] C-acyltransferase (decarboxylating) | 12-methyl-tridecanoyl-ACP + H+ + Malonyl-[acyl-carrier protein] -> 14-methyl-3-oxo-pentadecanoyl-ACP + acyl carrier protein + CO2 | cytosol | - | (g.207957.CDS.4539 or g.207957.CDS.3677 or g.207957.CDS.5496 or g.207957.CDS.3497 or g.207957.CDS.4775) and (g.207957.CDS.2730 or g.207957.CDS.827 or g.207957.CDS.49) | -
3OAR14M15: 14-methyl-3-oxo-pentadecanoyl-ACPNADP+ oxidoreductase | 14-methyl-3-oxo-pentadecanoyl-ACP + H+ + NADPH <-> 14-methyl-3-hydroxy-pentadecanoyl-ACP + NADP+ | cytosol | - | g.207957.CDS.161 or g.207957.CDS.2829 or g.207957.CDS.3048 or g.207957.CDS.458 or g.207957.CDS.3425 or g.207957.CDS.3056 | -
3HAD14M15: 14-methyl-3-hydroxy-pentadecanoyl-ACP hydro-lyase | 14-methyl-3-hydroxy-pentadecanoyl-ACP -> 14-methyl-trans-pentadec-2-enoyl-ACP + H2O | cytosol | - | g.207957.CDS.912 | -
EAR14M15x: 14-methyl-trans-pentadec-2-enoyl-ACPNAD+ oxidoreductase (A-specific) | 14-methyl-trans-pentadec-2-enoyl-ACP + H+ + NADH -> 14-methyl-pentadecanoyl-ACP + NAD+ | cytosol | - | g.207957.CDS.296 | -
AACPS6: acyl-[acyl-carrier-protein] synthetase  (n-C18:0) | acyl carrier protein + ATP + octadecanoate (n-C18:0) -> AMP + Octadecanoyl-ACP (n-C18:0ACP) + Diphosphate | cytosol | 6.2.1.20 | - | -
AACPS7: acyl-[acyl-carrier-protein] synthetase  (n-C12:0) | acyl carrier protein + ATP + laurate -> AMP + Dodecanoyl-ACP (n-C12:0ACP) + Diphosphate | cytosol | 6.2.1. | - | -
3OAS140: 3-oxoacyl-[acyl-carrier-protein] synthase (n-C14:0) | Dodecanoyl-ACP (n-C12:0ACP) + H+ + Malonyl-[acyl-carrier protein] -> 3-Oxotetradecanoyl-[acyl-carrier protein] + acyl carrier protein + CO2 | cytosol | 2.3.1.86 | ((g.207957.CDS.827 or g.207957.CDS.2730 or g.207957.CDS.49) and (g.207957.CDS.5496 or g.207957.CDS.4775 or g.207957.CDS.3497 or g.207957.CDS.3677 or g.207957.CDS.4539)) or (g.207957.CDS.83 or g.207957.CDS.4177) or g.207957.CDS.1745 | -
3OAR140: 3-oxoacyl-[acyl-carrier-protein] reductase (n-C14:0) | 3-Oxotetradecanoyl-[acyl-carrier protein] + H+ + NADPH <-> (R)-3-Hydroxytetradecanoyl-[acyl-carrier protein] + NADP+ | cytosol | 1.1.1.100, 2.3.1.-, 2.3.1.85 | (g.207957.CDS.3056 or g.207957.CDS.3425 or g.207957.CDS.161 or g.207957.CDS.458 or g.207957.CDS.3048 or g.207957.CDS.2829) or g.207957.CDS.4903 | -
3HAD140: 3-hydroxyacyl-[acyl-carrier-protein] dehydratase (n-C14:0) | (R)-3-Hydroxytetradecanoyl-[acyl-carrier protein] -> H2O + trans-Tetradec-2-enoyl-[acyl-carrier protein] | cytosol | 2.3.1.-, 2.3.1.85, 2.3.1.86 | g.207957.CDS.912 | -
EAR140x: enoyl-[acyl-carrier-protein] reductase (NADH) (n-C14:0) | H+ + NADH + trans-Tetradec-2-enoyl-[acyl-carrier protein] -> Myristoyl-ACP (n-C14:0ACP) + NAD+ | cytosol | 2.3.1.- | g.207957.CDS.296 | -
3OAS160: 3-oxoacyl-[acyl-carrier-protein] synthase (n-C16:0) | H+ + Malonyl-[acyl-carrier protein] + Myristoyl-ACP (n-C14:0ACP) -> 3-Oxohexadecanoyl-[acyl-carrier protein] + acyl carrier protein + CO2 | cytosol | 2.3.1.86 | ((g.207957.CDS.3677 or g.207957.CDS.4539 or g.207957.CDS.5496 or g.207957.CDS.3497 or g.207957.CDS.4775) and (g.207957.CDS.827 or g.207957.CDS.2730 or g.207957.CDS.49)) or (g.207957.CDS.83 or g.207957.CDS.4177) or g.207957.CDS.1745 | -
3OAR160: 3-oxoacyl-[acyl-carrier-protein] reductase (n-C16:0) | 3-Oxohexadecanoyl-[acyl-carrier protein] + H+ + NADPH <-> R-3-hydroxypalmitoyl-[acyl-carrier protein] + NADP+ | cytosol | 1.1.1.100, 2.3.1.-, 2.3.1.85 | (g.207957.CDS.161 or g.207957.CDS.2829 or g.207957.CDS.3048 or g.207957.CDS.458 or g.207957.CDS.3425 or g.207957.CDS.3056) or g.207957.CDS.4903 | -
3HAD160: 3-hydroxyacyl-[acyl-carrier-protein] dehydratase (n-C16:0) | R-3-hydroxypalmitoyl-[acyl-carrier protein] -> H2O + trans-Hexadec-2-enoyl-[acyl-carrier protein] | cytosol | 2.3.1.-, 2.3.1.85, 2.3.1.86 | g.207957.CDS.912 | -
EAR160x: enoyl-[acyl-carrier-protein] reductase (NADH) (n-C16:0) | H+ + NADH + trans-Hexadec-2-enoyl-[acyl-carrier protein] -> NAD+ + Palmitoyl-ACP (n-C16:0ACP) | cytosol | 1.3.1.9 | g.207957.CDS.296 | -
3OAS180: 3-oxoacyl-[acyl-carrier-protein] synthase (n-C18:0) | H+ + Malonyl-[acyl-carrier protein] + Palmitoyl-ACP (n-C16:0ACP) -> 3-Oxooctadecanoyl-[acyl-carrier protein] + acyl carrier protein + CO2 | cytosol | 2.3.1.41 | (g.207957.CDS.49 or g.207957.CDS.2730 or g.207957.CDS.827) and (g.207957.CDS.3677 or g.207957.CDS.4539 or g.207957.CDS.5496 or g.207957.CDS.3497 or g.207957.CDS.4775) | -
3OAR180: 3-oxoacyl-[acyl-carrier-protein] reductase (n-C18:0) | 3-Oxooctadecanoyl-[acyl-carrier protein] + H+ + NADPH <-> (R)-3-Hydroxyoctadecanoyl-[acyl-carrier protein] + NADP+ | cytosol | 1.1.1.100 | g.207957.CDS.161 or g.207957.CDS.2829 or g.207957.CDS.3048 or g.207957.CDS.458 or g.207957.CDS.3425 or g.207957.CDS.3056 | -
3HAD180: 3-hydroxyacyl-[acyl-carrier-protein] dehydratase (n-C18:0) | (R)-3-Hydroxyoctadecanoyl-[acyl-carrier protein] -> H2O + trans-octadec-2-enoyl-[acyl-carrier protein] | cytosol | 2.3.1.-, 4.2.1.-, 4.2.1.61 | g.207957.CDS.912 | -
EAR180x: enoyl-[acyl-carrier-protein] reductase (NADH) (n-C18:0) | H+ + NADH + trans-octadec-2-enoyl-[acyl-carrier protein] -> NAD+ + Octadecanoyl-ACP (n-C18:0ACP) | cytosol | 1.3.1.9 | g.207957.CDS.296 | -
KAS_HP: 3-hydroxy-palmetoyl-ACP synthesis | 2 H+ + Malonyl-[acyl-carrier protein] + Myristoyl-ACP (n-C14:0ACP) + NADPH -> R-3-hydroxypalmitoyl-[acyl-carrier protein] + acyl carrier protein + CO2 + NADP+ | cytosol | - | - | -
KAS16: 3-hydroxy-myristoyl-ACP synthesis | Dodecanoyl-ACP (n-C12:0ACP) + 2 H+ + Malonyl-[acyl-carrier protein] + NADPH -> (R)-3-Hydroxytetradecanoyl-[acyl-carrier protein] + acyl carrier protein + CO2 + NADP+ | cytosol | - | - | -
3OAS3M4: 3-methylbutanoyl-ACPmalonyl-[acyl-carrier-protein] C-acyltransferase (decarboxylating) | 3-methylbutanoyl-ACP,isovaleryl-ACP + H+ + Malonyl-[acyl-carrier protein] -> 5-methyl-3-oxo-hexanoyl-ACP + acyl carrier protein + CO2 | cytosol | - | (g.207957.CDS.3677 or g.207957.CDS.4539 or g.207957.CDS.5496 or g.207957.CDS.3497 or g.207957.CDS.4775) and (g.207957.CDS.49 or g.207957.CDS.827 or g.207957.CDS.2730) | -
3OAR5M6: 5-methyl-3-oxo-hexanoyl-ACPNADP+ oxidoreductase | 5-methyl-3-oxo-hexanoyl-ACP + H+ + NADPH <-> 5-methyl-3-hydroxy-hexanoyl-ACP + NADP+ | cytosol | - | g.207957.CDS.3056 or g.207957.CDS.3425 or g.207957.CDS.2829 or g.207957.CDS.3048 or g.207957.CDS.458 or g.207957.CDS.161 | -
3HAD5M6: 5-methyl-3-hydroxy-hexanoyl-ACP hydro-lyase | 5-methyl-3-hydroxy-hexanoyl-ACP -> 5-methyl-trans-hex-2-enoyl-ACP + H2O | cytosol | - | g.207957.CDS.912 | -
EAR5M6x: 5-methyl-trans-hex-2-enoyl-ACPNAD+ oxidoreductase (A-specific) | 5-methyl-trans-hex-2-enoyl-ACP + H+ + NADH -> 5-methyl-hexanoyl-ACP + NAD+ | cytosol | - | g.207957.CDS.296 | -
3OAS5M6: 5-methyl-hexanoyl-ACPmalonyl-[acyl-carrier-protein] C-acyltransferase (decarboxylating) | 5-methyl-hexanoyl-ACP + H+ + Malonyl-[acyl-carrier protein] -> 7-methyl-3-oxo-octanoyl-ACP + acyl carrier protein + CO2 | cytosol | - | (g.207957.CDS.49 or g.207957.CDS.2730 or g.207957.CDS.827) and (g.207957.CDS.4775 or g.207957.CDS.3497 or g.207957.CDS.5496 or g.207957.CDS.3677 or g.207957.CDS.4539) | -
3OAR7M8: 7-methyl-3-oxo-octanoyl-ACPNADP+ oxidoreductase | 7-methyl-3-oxo-octanoyl-ACP + H+ + NADPH <-> 7-methyl-3-hydroxy-octanoyl-ACP + NADP+ | cytosol | - | g.207957.CDS.3056 or g.207957.CDS.3425 or g.207957.CDS.458 or g.207957.CDS.3048 or g.207957.CDS.2829 or g.207957.CDS.161 | -
3HAD7M8: 7-methyl-3-hydroxy-octanoyl-ACP hydro-lyase | 7-methyl-3-hydroxy-octanoyl-ACP -> 7-methyl-trans-oct-2-enoyl-ACP + H2O | cytosol | - | g.207957.CDS.912 | -
EAR7M8x: 7-methyl-trans-oct-2-enoyl-ACPNAD+ oxidoreductase (A-specific) | 7-methyl-trans-oct-2-enoyl-ACP + H+ + NADH -> 7-methyl-octanoyl-ACP + NAD+ | cytosol | - | g.207957.CDS.296 | -
3OAS7M8: 7-methyl-octanoyl-ACPmalonyl-[acyl-carrier-protein] C-acyltransferase (decarboxylating) | 7-methyl-octanoyl-ACP + H+ + Malonyl-[acyl-carrier protein] -> 9-methyl-3-oxo-decanoyl-ACP + acyl carrier protein + CO2 | cytosol | - | (g.207957.CDS.827 or g.207957.CDS.2730 or g.207957.CDS.49) and (g.207957.CDS.4539 or g.207957.CDS.3677 or g.207957.CDS.5496 or g.207957.CDS.4775 or g.207957.CDS.3497) | -
3OAR9M10: 9-methyl-3-oxo-decanoyl-ACPNADP+ oxidoreductase | 9-methyl-3-oxo-decanoyl-ACP + H+ + NADPH <-> 9-methyl-3-hydroxy-decanoyl-ACP + NADP+ | cytosol | - | g.207957.CDS.3425 or g.207957.CDS.3048 or g.207957.CDS.2829 or g.207957.CDS.458 or g.207957.CDS.161 or g.207957.CDS.3056 | -
3HAD9M10: 9-methyl-3-hydroxy-decanoyl-ACP hydro-lyase | 9-methyl-3-hydroxy-decanoyl-ACP -> 9-methyl-trans-dec-2-enoyl-ACP + H2O | cytosol | - | g.207957.CDS.912 | -
EAR9M10x: 9-methyl-trans-dec-2-enoyl-ACPNAD+ oxidoreductase (A-specific) | 9-methyl-trans-dec-2-enoyl-ACP + H+ + NADH -> 9-methyl-decanoyl-ACP + NAD+ | cytosol | - | g.207957.CDS.296 | -
3OAS9M10: 9-methyl-decanoyl-ACPmalonyl-[acyl-carrier-protein] C-acyltransferase (decarboxylating) | 9-methyl-decanoyl-ACP + H+ + Malonyl-[acyl-carrier protein] -> 11-methyl-3-oxo-dodecanoyl-ACP + acyl carrier protein + CO2 | cytosol | - | (g.207957.CDS.4775 or g.207957.CDS.3497 or g.207957.CDS.5496 or g.207957.CDS.4539 or g.207957.CDS.3677) and (g.207957.CDS.2730 or g.207957.CDS.827 or g.207957.CDS.49) | -
3OAR11M12: 11-methyl-3-oxo-dodecanoyl-ACPNADP+ oxidoreductase | 11-methyl-3-oxo-dodecanoyl-ACP + H+ + NADPH <-> 11-methyl-3-hydroxy-dodecanoyl-ACP + NADP+ | cytosol | - | g.207957.CDS.3425 or g.207957.CDS.161 or g.207957.CDS.2829 or g.207957.CDS.3048 or g.207957.CDS.458 or g.207957.CDS.3056 | -
3HAD11M12: 11-methyl-3-hydroxy-dodecanoyl-ACP hydro-lyase | 11-methyl-3-hydroxy-dodecanoyl-ACP -> 11-methyl-trans-dodec-2-enoyl-ACP + H2O | cytosol | - | g.207957.CDS.912 | -
EAR11M12x: 11-methyl-trans-dodec-2-enoyl-ACPNAD+ oxidoreductase (A-specific) | 11-methyl-trans-dodec-2-enoyl-ACP + H+ + NADH -> 11-methyl-dodecanoyl-ACP + NAD+ | cytosol | - | g.207957.CDS.296 | -
3OAS11M12: 11-methyl-dodecanoyl-ACPmalonyl-[acyl-carrier-protein] C-acyltransferase (decarboxylating) | 11-methyl-dodecanoyl-ACP + H+ + Malonyl-[acyl-carrier protein] -> 13-methyl-3-oxo-tetra-decanoyl-ACP + acyl carrier protein + CO2 | cytosol | - | (g.207957.CDS.3677 or g.207957.CDS.4539 or g.207957.CDS.4775 or g.207957.CDS.3497 or g.207957.CDS.5496) and (g.207957.CDS.827 or g.207957.CDS.2730 or g.207957.CDS.49) | -
3OAR13M14: 13-methyl-3-oxo-tetra-decanoyl-ACPNADP+ oxidoreductase | 13-methyl-3-oxo-tetra-decanoyl-ACP + H+ + NADPH <-> 13-methyl-3-hydroxy-tetra-decanoyl-ACP + NADP+ | cytosol | - | g.207957.CDS.2829 or g.207957.CDS.3048 or g.207957.CDS.458 or g.207957.CDS.161 or g.207957.CDS.3425 or g.207957.CDS.3056 | -
3HAD13M14: 13-methyl-3-hydroxy-tetra-decanoyl-ACP hydro-lyase | 13-methyl-3-hydroxy-tetra-decanoyl-ACP -> 13-methyl-trans-tetra-dec-2-enoyl-ACP + H2O | cytosol | - | g.207957.CDS.912 | -
EAR13M14x: 13-methyl-trans-tetra-dec-2-enoyl-ACPNAD+ oxidoreductase (A-specific) | 13-methyl-trans-tetra-dec-2-enoyl-ACP + H+ + NADH -> 13-methyl-tetra-decanoyl-ACP + NAD+ | cytosol | - | g.207957.CDS.296 | -
3OAS13M14: 13-methyl-tetra-decanoyl-ACPmalonyl-[acyl-carrier-protein] C-acyltransferase (decarboxylating) | 13-methyl-tetra-decanoyl-ACP + H+ + Malonyl-[acyl-carrier protein] -> 15-methyl-3-oxo-hexa-decanoyl-ACP + acyl carrier protein + CO2 | cytosol | - | (g.207957.CDS.827 or g.207957.CDS.2730 or g.207957.CDS.49) and (g.207957.CDS.4775 or g.207957.CDS.3497 or g.207957.CDS.5496 or g.207957.CDS.3677 or g.207957.CDS.4539) | -
3OAR15M16: 15-methyl-3-oxo-hexa-decanoyl-ACPNADP+ oxidoreductase | 15-methyl-3-oxo-hexa-decanoyl-ACP + H+ + NADPH <-> 15-methyl-3-hydroxy-hexa-decanoyl-ACP + NADP+ | cytosol | - | g.207957.CDS.3425 or g.207957.CDS.161 or g.207957.CDS.2829 or g.207957.CDS.3048 or g.207957.CDS.458 or g.207957.CDS.3056 | -
3HAD15M16: 15-methyl-3-hydroxy-hexa-decanoyl-ACP hydro-lyase | 15-methyl-3-hydroxy-hexa-decanoyl-ACP -> 15-methyl-trans-hexa-dec-2-enoyl-ACP + H2O | cytosol | - | g.207957.CDS.912 | -
EAR15M16x: 15-methyl-trans-hexa-dec-2-enoyl-ACPNAD+ oxidoreductase (A-specific) | 15-methyl-trans-hexa-dec-2-enoyl-ACP + H+ + NADH -> 15-methyl-hexa-decanoyl-ACP + NAD+ | cytosol | - | g.207957.CDS.296 | -
3OAS4M3O6: 4-methyl-3-oxo-hexanoyl-ACPmalonyl-[acyl-carrier-protein] C-acyltransferase (decarboxylating) | 2-methylbutanoyl-ACP,2-methylbutyryl-ACP + H+ + Malonyl-[acyl-carrier protein] -> 4-methyl-3-oxo-hexanoyl-ACP + acyl carrier protein + CO2 | cytosol | - | (g.207957.CDS.827 or g.207957.CDS.2730 or g.207957.CDS.49) and (g.207957.CDS.3497 or g.207957.CDS.4775 or g.207957.CDS.5496 or g.207957.CDS.3677 or g.207957.CDS.4539) | -
3OAR4M6: 4-methyl-3-oxo-hexanoyl-ACPNADP+ oxidoreductase | 4-methyl-3-oxo-hexanoyl-ACP + H+ + NADPH <-> 4-methyl-3-hydroxy-hexanoyl-ACP + NADP+ | cytosol | - | g.207957.CDS.161 or g.207957.CDS.3048 or g.207957.CDS.2829 or g.207957.CDS.458 or g.207957.CDS.3425 or g.207957.CDS.3056 | -
3HAD4M6: 4-methyl-3-hydroxy-hexanoyl-ACP hydro-lyase | 4-methyl-3-hydroxy-hexanoyl-ACP -> 4-methyl-trans-hex-2-enoyl-ACP + H2O | cytosol | - | g.207957.CDS.912 | -
EAR4M6x: 4-methyl-trans-hex-2-enoyl-ACPNAD+ oxidoreductase (A-specific) | 4-methyl-trans-hex-2-enoyl-ACP + H+ + NADH -> 4-methyl-hexanoyl-ACP + NAD+ | cytosol | - | g.207957.CDS.296 | -
3OAS4M6: 4-methyl-hexanoyl-ACPmalonyl-[acyl-carrier-protein] C-acyltransferase (decarboxylating) | 4-methyl-hexanoyl-ACP + H+ + Malonyl-[acyl-carrier protein] -> 6-methyl-3-oxo-octanoyl-ACP + acyl carrier protein + CO2 | cytosol | - | (g.207957.CDS.3677 or g.207957.CDS.4539 or g.207957.CDS.3497 or g.207957.CDS.4775 or g.207957.CDS.5496) and (g.207957.CDS.2730 or g.207957.CDS.827 or g.207957.CDS.49) | -
3OAR6M8: 6-methyl-3-oxo-octanoyl-ACPNADP+ oxidoreductase | 6-methyl-3-oxo-octanoyl-ACP + H+ + NADPH <-> 6-methyl-3-hydroxy-octanoyl-ACP + NADP+ | cytosol | - | g.207957.CDS.3056 or g.207957.CDS.3425 or g.207957.CDS.2829 or g.207957.CDS.3048 or g.207957.CDS.458 or g.207957.CDS.161 | -
3HAD6M8: 6-methyl-3-hydroxy-octanoyl-ACP hydro-lyase | 6-methyl-3-hydroxy-octanoyl-ACP -> 6-methyl-trans-oct-2-enoyl-ACP + H2O | cytosol | - | g.207957.CDS.912 | -
EAR6M8x: 6-methyl-trans-oct-2-enoyl-ACPNAD+ oxidoreductase (A-specific) | 6-methyl-trans-oct-2-enoyl-ACP + H+ + NADH -> 6-methyl-octanoyl-ACP + NAD+ | cytosol | - | g.207957.CDS.296 | -
3OAS6M8: 6-methyl-octanoyl-ACPmalonyl-[acyl-carrier-protein] C-acyltransferase (decarboxylating) | 6-methyl-octanoyl-ACP + H+ + Malonyl-[acyl-carrier protein] -> 8-methyl-3-oxo-decanoyl-ACP + acyl carrier protein + CO2 | cytosol | - | (g.207957.CDS.49 or g.207957.CDS.2730 or g.207957.CDS.827) and (g.207957.CDS.3497 or g.207957.CDS.4775 or g.207957.CDS.5496 or g.207957.CDS.3677 or g.207957.CDS.4539) | -
3OAR8M10: 8-methyl-3-oxo-decanoyl-ACPNADP+ oxidoreductase | 8-methyl-3-oxo-decanoyl-ACP + H+ + NADPH <-> 8-methyl-3-hydroxy-decanoyl-ACP + NADP+ | cytosol | - | g.207957.CDS.3425 or g.207957.CDS.161 or g.207957.CDS.458 or g.207957.CDS.3048 or g.207957.CDS.2829 or g.207957.CDS.3056 | -
3HAD8M10: 8-methyl-3-hydroxy-decanoyl-ACP hydro-lyase | 8-methyl-3-hydroxy-decanoyl-ACP -> 8-methyl-trans-dec-2-enoyl-ACP + H2O | cytosol | - | g.207957.CDS.912 | -
EAR8M10x: 8-methyl-trans-dec-2-enoyl-ACPNAD+ oxidoreductase (A-specific) | 8-methyl-trans-dec-2-enoyl-ACP + H+ + NADH -> 8-methyl-decanoyl-ACP + NAD+ | cytosol | - | g.207957.CDS.296 | -
3OAS8M10: 8-methyl-decanoyl-ACPmalonyl-[acyl-carrier-protein] C-acyltransferase (decarboxylating) | 8-methyl-decanoyl-ACP + H+ + Malonyl-[acyl-carrier protein] -> 10-methyl-3-oxo-dodecanoyl-ACP + acyl carrier protein + CO2 | cytosol | - | (g.207957.CDS.827 or g.207957.CDS.2730 or g.207957.CDS.49) and (g.207957.CDS.4539 or g.207957.CDS.3677 or g.207957.CDS.5496 or g.207957.CDS.4775 or g.207957.CDS.3497) | -
3OAR10M12: 10-methyl-3-oxo-dodecanoyl-ACPNADP+ oxidoreductase | 10-methyl-3-oxo-dodecanoyl-ACP + H+ + NADPH <-> 10-methyl-3-hydroxy-dodecanoyl-ACP + NADP+ | cytosol | - | g.207957.CDS.161 or g.207957.CDS.3048 or g.207957.CDS.2829 or g.207957.CDS.458 or g.207957.CDS.3425 or g.207957.CDS.3056 | -
3HAD10M12: 10-methyl-3-hydroxy-dodecanoyl-ACP hydro-lyase | 10-methyl-3-hydroxy-dodecanoyl-ACP -> 10-methyl-trans-dodec-2-enoyl-ACP + H2O | cytosol | - | g.207957.CDS.912 | -
EAR10M12x: 10-methyl-trans-dodec-2-enoyl-ACPNAD+ oxidoreductase (A-specific) | 10-methyl-trans-dodec-2-enoyl-ACP + H+ + NADH -> 10-methyl-dodecanoyl-ACP + NAD+ | cytosol | - | g.207957.CDS.296 | -
3OAS10M12: 10-methyl-dodecanoyl-ACPmalonyl-[acyl-carrier-protein] C-acyltransferase (decarboxylating) | 10-methyl-dodecanoyl-ACP + H+ + Malonyl-[acyl-carrier protein] -> 12-methyl-3-oxo-tetra-decanoyl-ACP + acyl carrier protein + CO2 | cytosol | - | (g.207957.CDS.5496 or g.207957.CDS.3497 or g.207957.CDS.4775 or g.207957.CDS.3677 or g.207957.CDS.4539) and (g.207957.CDS.49 or g.207957.CDS.2730 or g.207957.CDS.827) | -
3OAR12M14: 12-methyl-3-oxo-tetra-decanoyl-ACPNADP+ oxidoreductase | 12-methyl-3-oxo-tetra-decanoyl-ACP + H+ + NADPH <-> 12-methyl-3-hydroxy-tetra-decanoyl-ACP + NADP+ | cytosol | - | g.207957.CDS.2829 or g.207957.CDS.3048 or g.207957.CDS.458 or g.207957.CDS.161 or g.207957.CDS.3425 or g.207957.CDS.3056 | -
3HAD12M14: 12-methyl-3-hydroxy-tetra-decanoyl-ACP hydro-lyase | 12-methyl-3-hydroxy-tetra-decanoyl-ACP -> 12-methyl-trans-tetra-dec-2-enoyl-ACP + H2O | cytosol | - | g.207957.CDS.912 | -
EAR12M14x: 12-methyl-trans-tetra-dec-2-enoyl-ACPNAD+ oxidoreductase (A-specific) | 12-methyl-trans-tetra-dec-2-enoyl-ACP + H+ + NADH -> 12-methyl-tetra-decanoyl-ACP + NAD+ | cytosol | - | g.207957.CDS.296 | -
3OAS12M14: 12-methyl-tetra-decanoyl-ACPmalonyl-[acyl-carrier-protein] C-acyltransferase (decarboxylating) | 12-methyl-tetra-decanoyl-ACP + H+ + Malonyl-[acyl-carrier protein] -> 14-methyl-3-oxo-hexa-decanoyl-ACP + acyl carrier protein + CO2 | cytosol | - | (g.207957.CDS.2730 or g.207957.CDS.827 or g.207957.CDS.49) and (g.207957.CDS.3497 or g.207957.CDS.4775 or g.207957.CDS.5496 or g.207957.CDS.3677 or g.207957.CDS.4539) | -
3OAR14M16: 14-methyl-3-oxo-hexa-decanoyl-ACPNADP+ oxidoreductase | 14-methyl-3-oxo-hexa-decanoyl-ACP + H+ + NADPH <-> 14-methyl-3-hydroxy-hexa-decanoyl-ACP + NADP+ | cytosol | - | g.207957.CDS.3056 or g.207957.CDS.161 or g.207957.CDS.3048 or g.207957.CDS.2829 or g.207957.CDS.458 or g.207957.CDS.3425 | -
3HAD14M16: 14-methyl-3-hydroxy-hexa-decanoyl-ACP hydro-lyase | 14-methyl-3-hydroxy-hexa-decanoyl-ACP -> 14-methyl-trans-hexa-dec-2-enoyl-ACP + H2O | cytosol | - | g.207957.CDS.912 | -
EAR14M16x: 14-methyl-trans-hexa-dec-2-enoyl-ACPNAD+ oxidoreductase (A-specific) | 14-methyl-trans-hexa-dec-2-enoyl-ACP + H+ + NADH -> 14-methyl-hexa-decanoyl-ACP + NAD+ | cytosol | - | g.207957.CDS.296 | -
EAR121x: enoyl-[acyl-carrier-protein] reductase (NADH) (n-C12:1) | H+ + NADH + trans-3-cis-5-dodecenoyl-[acyl-carrier protein] -> cis-dodec-5-enoyl-[acyl-carrier protein] (n-C12:1) + NAD+ | cytosol | 1.3.1.9 | - | -
EAR141x: enoyl-[acyl-carrier-protein] reductase (NADH) (n-C14:1) | H+ + NADH + trans-3-cis-7-myristoleoyl-[acyl-carrier protein] -> NAD+ + cis-tetradec-7-enoyl-[acyl-carrier protein] (n-C14:1) | cytosol | 1.3.1.9 | - | -
EAR161x: enoyl-[acyl-carrier-protein] reductase (NADH) (n-C16:1) | H+ + NADH + trans-3-cis-9-palmitoleoyl-[acyl-carrier protein] -> cis-hexadec-9-enoyl-[acyl-carrier protein] (n-C16:1) + NAD+ | cytosol | 1.3.1.9 | - | -
EAR181x: enoyl-[acyl-carrier-protein] reductase (NADH) (n-C18:1) | H+ + NADH + trans-3-cis-11-vacceoyl-[acyl-carrier protein] -> NAD+ + cis-octadec-11-enoyl-[acyl-carrier protein] (n-C18:1) | cytosol | 1.3.1.9 | - | -
FACOAL140: fatty-acid--CoA ligase (tetradecanoate) | ATP + CoA + tetradecanoate (n-C14:0) <-> AMP + Diphosphate + Tetradecanoyl-CoA (n-C14:0CoA) | cytosol | - | g.207957.CDS.1980 or g.207957.CDS.3114 or g.207957.CDS.4078 or g.207957.CDS.1582 or g.207957.CDS.4680 or g.207957.CDS.3874 | -
FACOAL160i: C160 Fatty Acid Activation | ATP + CoA + Hexadecanoate (n-C16:0) -> AMP + Palmitoyl-CoA (n-C16:0CoA) + Diphosphate | cytosol | - | g.207957.CDS.4680 or g.207957.CDS.3874 or g.207957.CDS.1582 or g.207957.CDS.4078 or g.207957.CDS.3114 or g.207957.CDS.1980 | -
FACOAL161: Fatty-Acid- Coenzyme A Ligase (Hexadecenoate) | ATP + CoA + Hexadecenoate (n-C16:1) <-> AMP + Hexadecenoyl-CoA (n-C16:1CoA) + Diphosphate | cytosol | - | g.207957.CDS.3874 or g.207957.CDS.4680 or g.207957.CDS.1582 or g.207957.CDS.4078 or g.207957.CDS.3114 or g.207957.CDS.1980 | -
FACOAL180i: C180 Fatty Acid Activation | ATP + CoA + octadecanoate (n-C18:0) -> AMP + Diphosphate + Stearoyl-CoA (n-C18:0CoA) | cytosol | - | g.207957.CDS.3874 or g.207957.CDS.4680 or g.207957.CDS.1980 or g.207957.CDS.4078 or g.207957.CDS.1582 or g.207957.CDS.3114 | -
FACOAL181i: C181 Fatty Acid Activation | ATP + CoA + octadecenoate (n-C18:1) -> AMP + Octadecenoyl-CoA (n-C18:1CoA) + Diphosphate | cytosol | - | g.207957.CDS.1980 or g.207957.CDS.3114 or g.207957.CDS.4078 or g.207957.CDS.1582 or g.207957.CDS.3874 or g.207957.CDS.4680 | -
FACOALAI15: fatty-acid--CoA ligase (ANTEISO15) | ATP + CoA + Fatty acid (Anteiso-C15:0) <-> fa4coa,Anteiso-C15:0 CoA Anteisopentadecanoyl-CoA + AMP + Diphosphate | cytosol | - | g.207957.CDS.4680 or g.207957.CDS.3874 or g.207957.CDS.1980 or g.207957.CDS.3114 or g.207957.CDS.4078 or g.207957.CDS.1582 | -
FACOALAI17: fatty-acid--CoA ligase (ANTEISO17) | ATP + CoA + Fatty acid (Anteiso-C17:0) <-> fa12coa,Anteiso-C17:0 CoA Anteisoheptadecanoyl-CoA + AMP + Diphosphate | cytosol | - | g.207957.CDS.4680 or g.207957.CDS.3874 or g.207957.CDS.1980 or g.207957.CDS.4078 or g.207957.CDS.1582 or g.207957.CDS.3114 | -
FACOALI14: fatty-acid--CoA ligase (ISO14) | ATP + CoA + Fatty acid (Iso-C14:0) <-> AMP + fa1coa,Iso-C14:0 CoA Isotetradecanoyl-CoA + Diphosphate | cytosol | - | g.207957.CDS.4680 or g.207957.CDS.3874 or g.207957.CDS.1980 or g.207957.CDS.4078 or g.207957.CDS.1582 or g.207957.CDS.3114 | -
FACOALI15: fatty-acid--CoA ligase (ISO15) | ATP + CoA + Fatty acid (Iso-C15:0) <-> AMP + fa3coa,Iso-C15:0 CoA Isopentadecanoyl-CoA + Diphosphate | cytosol | - | g.207957.CDS.4078 or g.207957.CDS.3114 or g.207957.CDS.1582 or g.207957.CDS.1980 or g.207957.CDS.4680 or g.207957.CDS.3874 | -
FACOALI16: fatty-acid--CoA ligase (ISO16) | ATP + CoA + Fatty acid (iso-C16:0) <-> AMP + fa6coa,Iso-C16:0 CoA Isohexadecanoyl-CoA + Diphosphate | cytosol | - | g.207957.CDS.1980 or g.207957.CDS.4078 or g.207957.CDS.3114 or g.207957.CDS.1582 or g.207957.CDS.4680 or g.207957.CDS.3874 | -
FACOALI17: fatty-acid--CoA ligase (ISO17) | ATP + CoA + Fatty acid (Iso-C17:0) <-> AMP + fa11coa, Iso-C17:0 CoA Isoheptadecanoyl-CoA + Diphosphate | cytosol | - | g.207957.CDS.3874 or g.207957.CDS.4680 or g.207957.CDS.1582 or g.207957.CDS.4078 or g.207957.CDS.3114 or g.207957.CDS.1980 | -
KAS14: beta-ketoacyl-ACP synthase | Acetyl-ACP + H+ + Malonyl-[acyl-carrier protein] -> acyl carrier protein + Acetoacetyl-ACP + CO2 | cytosol | 2.3.1.-, 2.3.1.179, 2.3.1.180 | ((g.207957.CDS.49 or g.207957.CDS.2730 or g.207957.CDS.827) and (g.207957.CDS.4775 or g.207957.CDS.3497 or g.207957.CDS.5496 or g.207957.CDS.3677 or g.207957.CDS.4539)) or (g.207957.CDS.83 or g.207957.CDS.4177) or g.207957.CDS.1745 | -
3OAR40: 3-oxoacyl-[acyl-carrier-protein] reductase (n-C4:0) | Acetoacetyl-ACP + H+ + NADPH <-> (3R)-3-Hydroxyacyl-[acyl-carrier protein] + NADP+ | cytosol | 1.1.1.100 | (g.207957.CDS.3056 or g.207957.CDS.161 or g.207957.CDS.458 or g.207957.CDS.3048 or g.207957.CDS.2829 or g.207957.CDS.3425) or g.207957.CDS.4903 | -
3HAD40: 3-hydroxyacyl-[acyl-carrier-protein] dehydratase (n-C4:0) | (3R)-3-Hydroxyacyl-[acyl-carrier protein] -> But-2-enoyl-[acyl-carrier protein] + H2O | cytosol | 4.2.1.58 | g.207957.CDS.912 | -
EAR40x: enoyl-[acyl-carrier-protein] reductase (NADH) (n-C4:0) | But-2-enoyl-[acyl-carrier protein] + H+ + NADH -> Butyryl-ACP (n-C4:0ACP) + NAD+ | cytosol | 2.3.1.- | g.207957.CDS.296 | -
3OAS60: 3-oxoacyl-[acyl-carrier-protein] synthase (n-C6:0) | Butyryl-ACP (n-C4:0ACP) + H+ + Malonyl-[acyl-carrier protein] -> 3-Oxohexanoyl-[acyl-carrier protein] + acyl carrier protein + CO2 | cytosol | 2.3.1.86 | ((g.207957.CDS.827 or g.207957.CDS.2730 or g.207957.CDS.49) and (g.207957.CDS.4539 or g.207957.CDS.3677 or g.207957.CDS.5496 or g.207957.CDS.3497 or g.207957.CDS.4775)) or (g.207957.CDS.4177 or g.207957.CDS.83) or g.207957.CDS.1745 | -
3OAR60: 3-oxoacyl-[acyl-carrier-protein] reductase (n-C6:0) | 3-Oxohexanoyl-[acyl-carrier protein] + H+ + NADPH <-> (R)-3-Hydroxyhexanoyl-[acyl-carrier protein] + NADP+ | cytosol | 1.1.1.100, 2.3.1.-, 2.3.1.85 | (g.207957.CDS.3048 or g.207957.CDS.458 or g.207957.CDS.2829 or g.207957.CDS.161 or g.207957.CDS.3425 or g.207957.CDS.3056) or g.207957.CDS.4903 | -
3HAD60: 3-hydroxyacyl-[acyl-carrier-protein] dehydratase (n-C6:0) | (R)-3-Hydroxyhexanoyl-[acyl-carrier protein] -> H2O + trans-Hex-2-enoyl-[acyl-carrier protein] | cytosol | 2.3.1.-, 2.3.1.85, 2.3.1.86 | g.207957.CDS.912 | -
EAR60x: enoyl-[acyl-carrier-protein] reductase (NADH) (n-C6:0) | H+ + NADH + trans-Hex-2-enoyl-[acyl-carrier protein] -> Hexanoyl-ACP (n-C6:0ACP) + NAD+ | cytosol | 2.3.1.- | g.207957.CDS.296 | -
3OAS80: 3-oxoacyl-[acyl-carrier-protein] synthase (n-C8:0) | H+ + Hexanoyl-ACP (n-C6:0ACP) + Malonyl-[acyl-carrier protein] -> 3-Oxooctanoyl-[acyl-carrier protein] + acyl carrier protein + CO2 | cytosol | 2.3.1.86 | ((g.207957.CDS.5496 or g.207957.CDS.4775 or g.207957.CDS.3497 or g.207957.CDS.4539 or g.207957.CDS.3677) and (g.207957.CDS.49 or g.207957.CDS.2730 or g.207957.CDS.827)) or (g.207957.CDS.4177 or g.207957.CDS.83) or g.207957.CDS.1745 | -
3OAR80: 3-oxoacyl-[acyl-carrier-protein] reductase (n-C8:0) | 3-Oxooctanoyl-[acyl-carrier protein] + H+ + NADPH <-> (R)-3-Hydroxyoctanoyl-[acyl-carrier protein] + NADP+ | cytosol | 1.1.1.100, 2.3.1.-, 2.3.1.85 | (g.207957.CDS.3425 or g.207957.CDS.161 or g.207957.CDS.458 or g.207957.CDS.3048 or g.207957.CDS.2829 or g.207957.CDS.3056) or g.207957.CDS.4903 | -
3HAD80: 3-hydroxyacyl-[acyl-carrier-protein] dehydratase (n-C8:0) | (R)-3-Hydroxyoctanoyl-[acyl-carrier protein] -> H2O + trans-Oct-2-enoyl-[acyl-carrier protein] | cytosol | 2.3.1.-, 2.3.1.85, 2.3.1.86 | g.207957.CDS.912 | -
EAR80x: enoyl-[acyl-carrier-protein] reductase (NADH) (n-C8:0) | H+ + NADH + trans-Oct-2-enoyl-[acyl-carrier protein] -> NAD+ + Octanoyl-ACP (n-C8:0ACP) | cytosol | 2.3.1.- | g.207957.CDS.296 | -
3OAS100: 3-oxoacyl-[acyl-carrier-protein] synthase (n-C10:0) | H+ + Malonyl-[acyl-carrier protein] + Octanoyl-ACP (n-C8:0ACP) -> 3-Oxodecanoyl-[acyl-carrier protein] + acyl carrier protein + CO2 | cytosol | 2.3.1.86 | ((g.207957.CDS.2730 or g.207957.CDS.827 or g.207957.CDS.49) and (g.207957.CDS.4539 or g.207957.CDS.3677 or g.207957.CDS.4775 or g.207957.CDS.3497 or g.207957.CDS.5496)) or (g.207957.CDS.4177 or g.207957.CDS.83) or g.207957.CDS.1745 | -
3OAR100: 3-oxoacyl-[acyl-carrier-protein] reductase (n-C10:0) | 3-Oxodecanoyl-[acyl-carrier protein] + H+ + NADPH <-> (R)-3-Hydroxydecanoyl-[acyl-carrier protein] + NADP+ | cytosol | 1.1.1.100, 2.3.1.-, 2.3.1.85 | (g.207957.CDS.3056 or g.207957.CDS.161 or g.207957.CDS.3048 or g.207957.CDS.458 or g.207957.CDS.2829 or g.207957.CDS.3425) or g.207957.CDS.4903 | -
3HAD100: 3-hydroxyacyl-[acyl-carrier-protein] dehydratase (n-C10:0) | (R)-3-Hydroxydecanoyl-[acyl-carrier protein] -> H2O + trans-Dec-2-enoyl-[acyl-carrier protein] | cytosol | 2.3.1.-, 2.3.1.85, 2.3.1.86 | g.207957.CDS.912 | -
EAR100x: enoyl-[acyl-carrier-protein] reductase (NADH) (n-C10:0) | H+ + NADH + trans-Dec-2-enoyl-[acyl-carrier protein] -> Decanoyl-ACP (n-C10:0ACP) + NAD+ | cytosol | 2.3.1.- | g.207957.CDS.296 | -
3OAS120: 3-oxoacyl-[acyl-carrier-protein] synthase (n-C12:0) | Decanoyl-ACP (n-C10:0ACP) + H+ + Malonyl-[acyl-carrier protein] -> 3-Oxododecanoyl-[acyl-carrier protein] + acyl carrier protein + CO2 | cytosol | 2.3.1.86 | ((g.207957.CDS.3497 or g.207957.CDS.4775 or g.207957.CDS.5496 or g.207957.CDS.4539 or g.207957.CDS.3677) and (g.207957.CDS.49 or g.207957.CDS.2730 or g.207957.CDS.827)) or (g.207957.CDS.4177 or g.207957.CDS.83) or g.207957.CDS.1745 | -
3OAR120: 3-oxoacyl-[acyl-carrier-protein] reductase (n-C12:0) | 3-Oxododecanoyl-[acyl-carrier protein] + H+ + NADPH <-> (R)-3-Hydroxydodecanoyl-[acyl-carrier protein] + NADP+ | cytosol | 1.1.1.100, 2.3.1.-, 2.3.1.85 | (g.207957.CDS.3056 or g.207957.CDS.3425 or g.207957.CDS.161 or g.207957.CDS.3048 or g.207957.CDS.458 or g.207957.CDS.2829) or g.207957.CDS.4903 | -
3HAD120: 3-hydroxyacyl-[acyl-carrier-protein] dehydratase (n-C12:0) | (R)-3-Hydroxydodecanoyl-[acyl-carrier protein] -> H2O + trans-Dodec-2-enoyl-[acyl-carrier protein] | cytosol | 2.3.1.-, 2.3.1.85, 2.3.1.86 | g.207957.CDS.912 | -
EAR120x: enoyl-[acyl-carrier-protein] reductase (NADH) (n-C12:0) | H+ + NADH + trans-Dodec-2-enoyl-[acyl-carrier protein] -> Dodecanoyl-ACP (n-C12:0ACP) + NAD+ | cytosol | 2.3.1.- | g.207957.CDS.296 | -
RE0577C: Palmitoyl Coenzyme A Hydrolase | arachidyl coenzyme A + H2O <-> arachidate + CoA + H+ | cytosol | - | g.207957.CDS.1964 | -
r1314: Fatty Acid Synthase Polyunsaturated Fatty Acid Biosynthesis | 3-Oxostearoyl-ACP + H+ + NADPH -> 3-Hydroxystearoyl-ACP + NADP+ | cytosol | - | g.207957.CDS.4903 | -

Genes: g.207957.CDS.912, g.207957.CDS.3056, g.207957.CDS.161, g.207957.CDS.3048, g.207957.CDS.458, g.207957.CDS.2829, g.207957.CDS.3425, g.207957.CDS.4903, g.207957.CDS.2730, g.207957.CDS.827, g.207957.CDS.49, g.207957.CDS.4539, g.207957.CDS.3677, g.207957.CDS.4775, g.207957.CDS.3497, g.207957.CDS.5496, g.207957.CDS.4177, g.207957.CDS.83, g.207957.CDS.1745, g.207957.CDS.296, g.207957.CDS.1980, g.207957.CDS.3114, g.207957.CDS.4078, g.207957.CDS.1582, g.207957.CDS.4680, g.207957.CDS.3874, g.207957.CDS.1964